KBase model GCF_000007145.1: genome-scale metabolic model of Xanthomonas campestris pv. campestris str. ATCC 33913

The model has 1149 reactions, 1055 metabolites and 801 genes. Metabolites by compartment: cytosol 987, extracellular space 68.
The model file names no subsystems; reactions are grouped by the subsystem or pathway that their identifiers have in BiGG, VMH, KEGG or MetaCyc, so a group may be only a fragment of its pathway.

Subsystems (reactions, genes):
- Reactions with no subsystem: 210, 191
- Exchange and demand reactions: 71, 0
- Glycerophospholipid metabolism: 64, 18
- Purine metabolism: 50, 34
- Pyrimidine metabolism: 38, 36
- Transport: 36, 44
- Transport, Inner Membrane: 31, 24
- Glycine, serine and threonine metabolism: 28, 31
- Arginine and proline metabolism: 27, 24
- Porphyrin and chlorophyll metabolism: 27, 22
- Valine, leucine and isoleucine degradation: 24, 22
- Cysteine and methionine metabolism: 23, 22
- Fatty acid biosynthesis: 22, 12
- Glycolysis / Gluconeogenesis: 20, 25
- Phenylalanine, tyrosine and tryptophan biosynthesis: 19, 22
- Fatty acid elongation: 18, 10
- Lipopolysaccharide biosynthesis: 18, 11
- Histidine metabolism: 16, 16
- Ubiquinone and other terpenoid-quinone biosynthesis: 15, 7
- Pentose phosphate pathway: 15, 17
- Folate biosynthesis: 13, 12
- Oxidative Phosphorylation: 12, 24
- Citrate cycle (TCA cycle): 12, 12
- Terpenoid backbone biosynthesis: 12, 8
- Alanine, aspartate and glutamate metabolism: 12, 15
- Vitamin B6 metabolism: 11, 7
- Pantothenate and CoA biosynthesis: 11, 8
- Nicotinate and nicotinamide metabolism: 11, 9
- Glyoxylate and dicarboxylate metabolism: 11, 18
- Pyruvate metabolism: 11, 13
- Starch and sucrose metabolism: 10, 15
- Valine, leucine and isoleucine biosynthesis: 10, 8
- Lysine biosynthesis: 10, 7
- Amino sugar and nucleotide sugar metabolism: 10, 11
- Lipopolysaccharide Biosynthesis / Recycling: 10, 0
- Riboflavin metabolism: 9, 6
- Propanoate metabolism: 8, 6
- Peptidoglycan biosynthesis: 7, 4
- Inorganic Ion Transport and Metabolism: 7, 14
- Pentose and glucuronate interconversions: 7, 8
- Phenylalanine metabolism: 7, 13
- One carbon pool by folate: 7, 7
- Tryptophan metabolism: 7, 6
- Fatty Acid Degradation: 7, 12
- Glutathione metabolism: 6, 13
- Streptomycin biosynthesis: 6, 7
- beta-Alanine metabolism: 6, 13
- Galactose metabolism: 6, 8
- Fructose and mannose metabolism: 5, 7
- Thiamine metabolism: 5, 4
- Cofactor and Prosthetic Group Biosynthesis: 4, 7
- Ascorbate and aldarate metabolism: 4, 3
- Benzoate degradation: 4, 7
- Methane metabolism: 3, 3
- Nitrogen metabolism: 3, 7
- Transport, Vacuolar: 3, 3
- Sulfur metabolism: 3, 3
- Lysine degradation: 3, 3
- D-Glutamine and D-glutamate metabolism: 3, 2
- Biotin metabolism: 3, 3
- Synthesis and degradation of ketone bodies: 3, 4
- Glycerolipid metabolism: 3, 7
- Cysteine Metabolism: 2, 4
- glycerol-3-phosphate to cytochrome bo oxidase electron transfer: 2, 1
- Alternate Carbon Metabolism: 2, 5
- Inositol phosphate metabolism: 2, 1
- Carbon fixation in photosynthetic organisms: 2, 2
- Aminobenzoate degradation: 2, 4
- superpathway of chorismate metabolism: 2, 2
- Citric Acid Cycle: 2, 4
- Lipid A-core biosynthesis (E. coli K-12): 2, 1
- adenosylcobalamin biosynthesis II (aerobic): 2, 3
- D-Alanine metabolism: 2, 1
- aerobic respiration I (cytochrome c): 2, 5
- long-chain fatty acid activation: 2, 2
- Biosynthesis of siderophore group nonribosomal peptides: 1, 1
- superpathway of (Kdo)2-lipid A biosynthesis: 1, 1
- (aminomethyl)phosphonate degradation: 1, 1
- Methionine Metabolism: 1, 1
- Amino acids and related molecules: 1, 1
- Purine and Pyrimidine Biosynthesis: 1, 1
- Cyanoamino acid metabolism: 1, 3
- glycerol degradation I: 1, 1
- Butirosin and neomycin biosynthesis: 1, 1
- Teichoic acid biosynthesis: 1, 1
- superpathway of phospholipid biosynthesis I (bacteria): 1, 1
- Peptidoglycan Metabolism: 1, 1
- superoxide radicals degradation: 1, 5
- Oxidoreduction of electron transfer metabolites: 1, 15
- rubber biosynthesis: 1, 1
- Alanine and Aspartate Metabolism: 1, 2
- Lipids: 1, 1
- heterolactic fermentation: 1, 1
- ATP biosynthesis: 1, 5
- Butanoate metabolism: 1, 2
- superpathway of methylglyoxal degradation: 1, 1
- ophiobolin F biosynthesis: 1, 1
- enterobacterial common antigen biosynthesis: 1, 1
- Quinone Biosynthesis: 1, 1
- L-methionine salvage from L-homocysteine: 1, 1
- pyruvate fermentation to hexanol (engineered): 1, 1
- pyruvate to cytochrome bo oxidase electron transfer: 1, 1
- Taurine and hypotaurine metabolism: 1, 1
- Methionine and cysteine metabolism: 1, 1
- L-valine degradation I: 1, 1
- Valine, leucine, and isoleucine metabolism: 1, 3
- Carbon fixation pathways in prokaryotes: 1, 4
- superpathway of cytosolic glycolysis (plants), pyruvate dehydrogenase and TCA cycle: 1, 3
- Styrene degradation: 1, 2
- trehalose biosynthesis I: 1, 2
- Nucleotide Metabolism: 1, 1
- superpathway of histidine, purine, and pyrimidine biosynthesis: 1, 1
- Transport, Outer Membrane Porin: 1, 1
- Respiration: 1, 1
- sedoheptulose bisphosphate bypass: 1, 1
- superpathway of purine nucleotides de novo biosynthesis II: 1, 1
- pentose phosphate pathway (oxidative branch) I: 1, 2
- Fatty acid activation: 1, 2
- L-lysine biosynthesis I: 1, 0
- Transport, extracellular: 1, 0
- Fatty acid synthesis: 1, 0

Biomass reaction GramNegativeBiomass auto biomass: 35.5403 H2O + 40.1102 ATP + 0.00309647 NAD + 0.00309647 NADP + 0.00309647 CoA + 0.00309647 FAD + 0.00309647 Pyridoxal phosphate + 0.00309647 S-Adenosyl-L-methionine + 0.219088 L-Glutamate + 0.00309647 Heme + 0.00309647 Mn2+ + 0.50987 Glycine + 0.00309647 Zn2+ + 0.427934 L-Alanine + 0.135407 GTP + 0.285438 L-Lysine + 0.200831 L-Aspartate + 0.00309647 GSH + 0.00309647 Sulfate + 0.246697 L-Arginine + 0.0841036 CTP + 0.219088 L-Glutamine + 0.179456 L-Serine + 0.00309647 TPP + 0.00309647 Cu2+ + 0.127801 L-Methionine + 0.0908319 UTP + 0.00309647 Ca2+ + 0.0472019 L-Tryptophan + 0.154519 L-Phenylalanine + 0.120677 L-Tyrosine + 0.0761465 L-Cysteine + 0.00309647 Tetrahydrofolate + 0.00309647 Cl- + 0.375389 L-Leucine + 0.0111807 dATP + 0.00309647 Putrescine + 0.0792636 L-Histidine + 0.184355 L-Proline + 0.200831 L-Asparagine + 0.00309647 Co2+ + 0.352233 L-Valine + 0.211073 L-Threonine + 0.00309647 Calomide + 0.00309647 10-Formyltetrahydrofolate + 0.00309647 K+ + 0.00309647 Riboflavin + 0.0208557 dGTP + 0.00309647 Mg + 0.00309647 Spermidine + 0.241799 L-Isoleucine + 0.00309647 5-Methyltetrahydrofolate + 0.0208557 dCTP + 0.0111807 TTP + 0.00309647 Siroheme + 0.0250106 Bactoprenyl diphosphate + 0.00309647 Fe2+ + 0.00309647 fe3 + 0.00309647 ACP + 0.00309647 2-Demethylmenaquinone 8 + 0.0250106 core oligosaccharide lipid A + 0.00309647 Menaquinone 8 + 0.010648 phosphatidylethanolamine dioctadecanoyl + 0.010648 Phosphatidylglycerol dioctadecanoyl + 0.00309647 Ubiquinone-8 + 0.0250106 Peptidoglycan polymer (n subunits) + 0.010648 Diisoheptadecanoylphosphatidylethanolamine + 0.010648 Dianteisoheptadecanoylphosphatidylethanolamine + 0.010648 Diisoheptadecanoylphosphatidylglycerol + 0.010648 Dianteisoheptadecanoylphosphatidylglycerol + 0.010648 Stearoylcardiolipin (B. subtilis) + 0.010648 Isoheptadecanoylcardiolipin (B. subtilis) + 0.010648 Anteisoheptadecanoylcardiolipin (B. subtilis) + Protein biosynthesis + DNA replication + RNA transcription => 40 ADP + 39.9969 Phosphate + 0.484591 PPi + 40 H+ + 0.00309647 Dimethylbenzimidazole + 0.00309647 Cobinamide + Biomass + 0.00309647 apo-ACP + 0.0250106 Peptidoglycan polymer (n-1 subunits)